# Pyruvate metabolism - Thermotoga sp. RQ7
KEGG pathway thr00620
Organism: Thermotoga sp. RQ7 (Prokaryotes > Bacteria > Thermotogota > Thermotoga)
Projected from a reference pathway through KEGG orthologs, so not all of it need apply to this organism.
Class: Metabolism > Carbohydrate metabolism

Phosphate acetyltransferase-acetate kinase pathway, acetyl-CoA => acetate (module M00579, complete in this genome):
(1) Acetyl-CoA <=> Acetyl phosphate. Acetyl-CoA + Orthophosphate <=> CoA + Acetyl phosphate (R00230, EC 2.3.1.8). Catalysed by phosphate acetyltransferase: TRQ7_08660; putative phosphotransacetylase: TRQ7_03025.
(2) Acetyl phosphate <=> Acetate. ATP + Acetate <=> ADP + Acetyl phosphate (R00315, EC 2.7.2.1). Catalysed by acetate kinase: TRQ7_03525.

Further reactions:
- Pyruvate <=> Acetyl-CoA. 2 Reduced ferredoxin + Acetyl-CoA + CO2 + 2 H+ <=> 2 Oxidized ferredoxin + Pyruvate + CoA (R01196, EC 1.2.7.1, 1.2.7.11). Catalysed by pyruvate ferredoxin oxidoreductase alpha subunit: porA (TRQ7_04880); pyruvate ferredoxin oxidoreductase beta subunit: TRQ7_04875; pyruvate ferredoxin oxidoreductase delta subunit: TRQ7_04885; pyruvate ferredoxin oxidoreductase gamma subunit: TRQ7_04890; 2-oxoglutarate/2-oxoacid ferredoxin oxidoreductase subunit alpha: TRQ7_00245, TRQ7_06170, TRQ7_08510; 2-oxoglutarate/2-oxoacid ferredoxin oxidoreductase subunit beta: TRQ7_02820, TRQ7_06175, TRQ7_08505.
- Enzyme N6-(dihydrolipoyl)lysine <=> Enzyme N6-(lipoyl)lysine. Enzyme N6-(dihydrolipoyl)lysine + NAD+ <=> Enzyme N6-(lipoyl)lysine + NADH + H+ (R07618, EC 1.8.1.4). Catalysed by dihydrolipoyl dehydrogenase: TRQ7_03075.
- Pyruvate <=> Phosphoenolpyruvate. ATP + Pyruvate + Orthophosphate <=> AMP + Phosphoenolpyruvate + Diphosphate (R00206, EC 2.7.9.1). Catalysed by pyruvate, orthophosphate dikinase: TRQ7_03535.
- Phosphoenolpyruvate => Pyruvate. ATP + Pyruvate <=> ADP + Phosphoenolpyruvate (R00200, EC 2.7.1.40). Catalysed by pyruvate kinase: TRQ7_03855.
- Acetyl phosphate => Acetate. Acetyl phosphate + H2O <=> Acetate + Orthophosphate (R00317, EC 3.6.1.7). Catalysed by acylphosphatase: TRQ7_07215.
- (S)-Malate <=> Pyruvate. (S)-Malate + NAD+ <=> Pyruvate + CO2 + NADH + H+ (R00214, EC 1.1.1.38). Catalysed by malate dehydrogenase (oxaloacetate-decarboxylating): TRQ7_02100.
- Acetyl-CoA => alpha-Isopropylmalate. alpha-Isopropylmalate + CoA <=> Acetyl-CoA + 3-Methyl-2-oxobutanoic acid + H2O (R01213, EC 2.3.3.13). Catalysed by 2-isopropylmalate synthase: TRQ7_02045, TRQ7_02050.
- Phosphoenolpyruvate => Pyruvate. Nucleoside triphosphate + Pyruvate <=> NDP + Phosphoenolpyruvate (R02320, EC 2.7.1.40). Catalysed by pyruvate kinase: TRQ7_03855.
- Oxaloacetate => Pyruvate. Oxaloacetate + 2 Sodium cation <=> Pyruvate + CO2 + 2 Sodium cation (R12212, EC 7.2.4.2). Catalysed by oxaloacetate decarboxylase (Na+ extruding) subunit alpha: TRQ7_04330; carboxybiotin decarboxylase: TRQ7_00235.
- (S)-Malate <=> Fumarate. (S)-Malate <=> Fumarate + H2O (R01082, EC 4.2.1.2). Catalysed by fumarate hydratase subunit alpha: TRQ7_02110; fumarate hydratase subunit beta: TRQ7_02105.
- (S)-Lactate <=> Pyruvate. (S)-Lactate + NAD+ <=> Pyruvate + NADH + H+ (R00703, EC 1.1.1.27). Catalysed by L-lactate dehydrogenase: TRQ7_05435.
- Ethanol <=> Acetaldehyde. Ethanol + NAD+ <=> Acetaldehyde + NADH + H+ (R00754, EC 1.1.1.1). Catalysed by alcohol dehydrogenase: TRQ7_04415.
- (R)-S-Lactoylglutathione => (R)-Lactate. (R)-S-Lactoylglutathione + H2O <=> Glutathione + (R)-Lactate (R01736, EC 3.1.2.6). Catalysed by hydroxyacylglutathione hydrolase: TRQ7_07905, TRQ7_04300.

Modules complete in this genome:
- Phosphate acetyltransferase-acetate kinase pathway, acetyl-CoA => acetate (M00579)
- Pyruvate oxidation, pyruvate => acetyl-CoA (M00307)
